One subsystem of AGORA2 Escherichia coli PA28, a genome-scale metabolic model of Escherichia coli PA28, version 2.01: 13 reactions and 13 genes.

1. N-Acetylneuraminate lyase, EC 4.1.3.3
   N-acetylneuraminate → N-acetyl-D-mannosamine + Pyruvate  (cytosol)
   Genes: ECPA28_RS05870
   Rhea 23299; KEGG R01811; MetaNetX MNXR95296

2. N-Acetyl-D-Mannosamine Kinase, EC 2.7.1.60
   N-acetyl-D-mannosamine + ATP → N-acetyl-D-mannosamine 6-phosphate(2-) + ADP + H+  (cytosol)
   Genes: ECPA28_RS05885
   Rhea 25256; KEGG R02705; MetaNetX MNXR95805

3. N-acetylmannosamine 6-phosphate epimerase, EC 5.1.3.9
   N-acetyl-D-mannosamine 6-phosphate(2-) ⇌ N-acetyl-D-glucosamine 6-phosphate(2-)  (cytosol)
   Genes: ECPA28_RS05880
   MetaNetX MNXR81674

4. N-Acetylglucosamine-6-Phosphate Deacetylase, EC 3.5.1.25
   N-acetyl-D-glucosamine 6-phosphate(2-) + H2O → Acetate + D-Glucosamine 6-phosphate  (cytosol)
   Genes: ECPA28_RS21245
   Rhea 22939; KEGG R02059; MetaNetX MNXR95528

5. Glucosamine-6-Phosphate Deaminase, EC 3.5.99.6
   D-Glucosamine 6-phosphate + H2O → D-Fructose 6-phosphate + Ammonium  (cytosol)
   Genes: ECPA28_RS21240
   Rhea 12175; KEGG R00765; MetaNetX MNXR99905

6. Glutamine-Fructose-6-Phosphate Transaminase, EC 2.6.1.16
   D-Fructose 6-phosphate + L-glutamine → D-Glucosamine 6-phosphate + L-glutamate  (cytosol)
   Genes: 1005501.3.4666.peg
   MetaNetX MNXR100107

7. UDP-N-acetyl-D-glucosamine 2-epimerase (Hydrolysis), EC 3.2.1.183, 5.1.3.14, 5.1.3.7
   H2O + UDP-N-acetyl-alpha-D-glucosamine(2-) ⇌ N-acetyl-D-mannosamine + H+ + UDP  (cytosol)
   Genes: ECPA28_RS02855
   KEGG R00414; MetaNetX MNXR105025

8. UDP-N-Acetylglucosamine Diphosphorylase, EC 2.7.7.23
   N-Acetyl-D-glucosamine 1-phosphate + H+ + UTP → Diphosphate + UDP-N-acetyl-alpha-D-glucosamine(2-)  (cytosol)
   Genes: 1005501.3.4667_5_4.peg
   MetaNetX MNXR105033

9. UDP-N-acetylglucosamine 2-epimerase, EC 5.1.3.14
   UDP-N-acetyl-alpha-D-glucosamine(2-) ⇌ UDP-N-acetyl-D-mannosamine  (cytosol)
   Genes: ECPA28_RS02855
   MetaNetX MNXR55976

10. UDP-N-acetyl-D-mannosamine oxidoreductase, EC 1.1.1.336
   H2O + 2 NAD+ + UDP-N-acetyl-D-mannosamine → 3 H+ + 2 NADH + UDP-N-acetyl-D-mannosaminouronate  (cytosol)
   Genes: ECPA28_RS02850
   MetaNetX MNXR55975

11. UDP-N-Acetylglucosamine 4-Epimerase, EC 5.1.3.7
   UDP-N-acetyl-alpha-D-glucosamine(2-) ⇌ UDP-N-acetyl-D-galactosamine(2-)  (cytosol)
   Genes: ECPA28_RS20845 or (ECPA28_RS12190 or ECPA28_RS20845)
   MetaNetX MNXR55978

12. UDP-N-acetylglucosamine acyltransferase, EC 2.3.1.129
   (R)-3-Hydroxytetradecanoyl-[acyl-carrier protein] + UDP-N-acetyl-alpha-D-glucosamine(2-) ⇌ acyl carrier protein + UDP-3-O-(3-hydroxytetradecanoyl)-N-acetylglucosamine  (cytosol)
   Genes: ECPA28_RS23760
   MetaNetX MNXR38095

13. UDP-N-acetylglucosamine 1-carboxyvinyltransferase (EC 2.5.1.7)
   Phosphoenolpyruvate + UDP-N-acetyl-alpha-D-glucosamine(2-) ⇌ phosphate + UDP-N-acetyl-3-O-(1-carboxyvinyl)-D-glucosamine  (cytosol)
   Genes: ECPA28_RS06020
   MetaNetX MNXR55980

Subsystem: Aminosugar metabolism